One subsystem of AGORA 1.03 Microbacterium paraoxydans 77MFTsu3.2, a genome-scale metabolic model of Microbacterium paraoxydans 77MFTsu3.2: 4 reactions and 3 genes.

1. 3-Hydroxyisobutyryl-Coenzyme A Hydrolase, EC 3.1.2.4
   3-hydroxypropanoyl-CoA(4-) + H2O -> 3-hydroxypropionate + CoA + H+  (cytosol)
   Genes: g.29982.CDS.2757

2. Aminobutyraldehyde Dehydrogenase, EC 1.2.1.-, 1.2.1.19, 1.2.1.3
   4-Aminobutanal + H2O + NAD+ -> 4-Aminobutanoate + 2 H+ + NADH  (cytosol)
   Genes: g.29982.CDS.2533 or g.29982.CDS.1956

3. 4-Aminobutyraldehyde:nad[c]+ oxidoreductase
   4-Aminobutanal + H2O + NADP+ <-> 4-Aminobutanoate + 2 H+ + NADPH  (cytosol)
   Genes: g.29982.CDS.2533

4. Beta-Aminopropion Aldehyde:NAD+ Oxidoreductase
   beta-Aminopropion aldehyde + H2O + NAD+ -> beta-alanine + 2 H+ + NADH  (cytosol)
   Genes: g.29982.CDS.2533

Subsystem: beta-Alanine metabolism